O-glycan degradation in Clostridium clostridioforme 90A3
Subsystem of AGORA2 Clostridium clostridioforme 90A3, a genome-scale metabolic model of Clostridium clostridioforme 90A3, version 2.01. It holds 5 reactions and 2 genes.

- CMP-N-acetyl-beta-neuraminate(2-) + ganglioside GM1 <=> CMP + GD1b + H+ in the cytosol. GD1b synthase, encoded by HMPREF1088_RS07505.
- N-Acetyl-D-galactosaminyl-1,4-beta-N-acetylneuraminyl-2,3-alpha-D- galactosyl-1,4-beta-D-glucosylceramide + CMP-N-acetyl-beta-neuraminate(2-) <=> CMP + GD2 + H+ in the cytosol. GD2 synthase, encoded by HMPREF1088_RS07505.
- CMP-N-acetyl-beta-neuraminate(2-) + GT1a <=> CMP + GQ1 + H+ in the cytosol. GQ1 synthase, encoded by HMPREF1088_RS07505.
- CMP-N-acetyl-beta-neuraminate(2-) + N-acetylneuraminosyl-D-galactosyl-N-acetyl-D-galactosaminyl-(N-acetylneuraminosyl)-D-galactosyl-D-glucosylceramide dianion <=> CMP + GT1b + H+ in the cytosol. GT1b synthase, encoded by HMPREF1088_RS07505.
- GT1b + H2O => N-acetylneuraminate + GD1b in the cytosol. Sialidase, Cytosol (Neu2), encoded by HMPREF1088_RS23650.